A KEGG organism pathway
Organism: Escherichia coli O45:K1:H7 S88 (ExPEC) (Prokaryotes > Bacteria > Enterobacteria > Escherichia)
The steps and any description are KEGG's general ones. This genome's genes are matched to them by orthology.

Reaction sequence 1 (genes listed for only part of it)
1) L-Aspartate => 4-Phospho-L-aspartate. ATP + L-Aspartate <=> ADP + 4-Phospho-L-aspartate (R00480, EC 2.7.2.4). Catalysed by aspartate kinase: lysC (ECS88_4497); bifunctional aspartokinase / homoserine dehydrogenase 1: thrA (ECS88_0002); bifunctional aspartokinase / homoserine dehydrogenase 2: metL (ECS88_4391).
2) 4-Phospho-L-aspartate => L-Aspartate 4-semialdehyde. L-Aspartate 4-semialdehyde + Orthophosphate + NADP+ <=> 4-Phospho-L-aspartate + NADPH + H+ (R02291, EC 1.2.1.11). Catalysed by aspartate-semialdehyde dehydrogenase: asd (ECS88_3831).
3) L-Aspartate 4-semialdehyde <=> L-Homoserine. L-Homoserine + NAD+ <=> L-Aspartate 4-semialdehyde + NADH + H+ (R01773, EC 1.1.1.3). Catalysed by bifunctional aspartokinase / homoserine dehydrogenase 1: thrA; bifunctional aspartokinase / homoserine dehydrogenase 2: metL. Alternatively: L-Homoserine + NADP+ <=> L-Aspartate 4-semialdehyde + NADPH + H+ (R01775, EC 1.1.1.3). Catalysed by bifunctional aspartokinase / homoserine dehydrogenase 1: thrA; bifunctional aspartokinase / homoserine dehydrogenase 2: metL.
4) L-Homoserine <=> O-Succinyl-L-homoserine. Succinyl-CoA + L-Homoserine <=> CoA + O-Succinyl-L-homoserine (R01777, EC 2.3.1.46). Catalysed by homoserine O-succinyltransferase/O-acetyltransferase: metA (ECS88_4478).
5) O-Succinyl-L-homoserine => L-Cystathionine. O-Succinyl-L-homoserine + L-Cysteine <=> L-Cystathionine + Succinate (R03260, EC 2.5.1.48). Catalysed by cystathionine gamma-synthase: metB (ECS88_4390).
6) From the product of step 3: L-Homoserine => O-Phospho-L-homoserine. ATP + L-Homoserine <=> ADP + O-Phospho-L-homoserine (R01771, EC 2.7.1.39). Catalysed by homoserine kinase: thrB (ECS88_0003).
7) O-Phospho-L-homoserine => L-Cystathionine. Reaction R13363. No gene is listed for this step.
8) L-Cystathionine => L-Homocysteine. L-Cystathionine + H2O <=> L-Homocysteine + Ammonia + Pyruvate (R01286, EC 4.4.1.13). Catalysed by cysteine-S-conjugate beta-lyase: metC (ECS88_3388); cysteine-S-conjugate beta-lyase: malY (ECS88_1669), ECS88_3109.
9) L-Homocysteine => L-Methionine. 5-Methyltetrahydrofolate + L-Homocysteine <=> Tetrahydrofolate + L-Methionine (R00946, EC 2.1.1.13). Catalysed by 5-methyltetrahydrofolate--homocysteine methyltransferase: metH (ECS88_4483). Alternatively: 5-Methyltetrahydropteroyltri-L-glutamate + L-Homocysteine <=> Tetrahydropteroyltri-L-glutamate + L-Methionine (R04405, EC 2.1.1.14). Catalysed by 5-methyltetrahydropteroyltriglutamate--homocysteine methyltransferase: metE (ECS88_4257).

Reaction sequence 2
1) L-Serine <=> O-Acetyl-L-serine. L-Serine + Acetyl-CoA <=> O-Acetyl-L-serine + CoA (R00586, EC 2.3.1.30). Catalysed by serine O-acetyltransferase: cysE (ECS88_4024), wbvC (ECS88_2131).
2) O-Acetyl-L-serine + Hydrogen sulfide => L-Cysteine. O-Acetyl-L-serine + Hydrogen sulfide <=> L-Cysteine + Acetate (R00897, EC 2.5.1.47). Catalysed by cysteine synthase: cysK (ECS88_2604).

Reaction sequence 3 (genes listed for only part of it)
1) L-Methionine => S-Adenosyl-L-methionine. Orthophosphate + Diphosphate + S-Adenosyl-L-methionine <=> ATP + L-Methionine + H2O (R00177, EC 2.5.1.6). Catalysed by S-adenosylmethionine synthetase: metK (ECS88_3224), metK (ECS88_4662).
2) S-Adenosyl-L-methionine => S-Adenosylmethioninamine. S-Adenosyl-L-methionine + H+ <=> S-Adenosylmethioninamine + CO2 (R00178, EC 4.1.1.50). Catalysed by S-adenosylmethionine decarboxylase: speD (ECS88_0129).
3) S-Adenosylmethioninamine => 5'-Methylthioadenosine. S-Adenosylmethioninamine + Putrescine <=> 5'-Methylthioadenosine + Spermidine (R01920, EC 2.5.1.16). Catalysed by spermidine synthase: speE (ECS88_0130).
4) 5'-Methylthioadenosine => 5-Methylthio-D-ribose. 5'-Methylthioadenosine + H2O <=> Adenine + 5-Methylthio-D-ribose (R01401, EC 3.2.2.9). Catalysed by adenosylhomocysteine nucleosidase: pfs (ECS88_0170).
5) 5-Methylthio-D-ribose => S-Methyl-5-thio-D-ribose 1-phosphate. ATP + 5-Methylthio-D-ribose <=> ADP + S-Methyl-5-thio-D-ribose 1-phosphate (R04143, EC 2.7.1.100). Catalysed by 5-methylthioribose kinase: mtnK (ECS88_4901).
* Alternative to steps 4-5: 5'-Methylthioadenosine => S-Methyl-5-thio-D-ribose 1-phosphate. 5'-Methylthioadenosine + Orthophosphate <=> Adenine + S-Methyl-5-thio-D-ribose 1-phosphate (R01402, EC 2.4.2.28). Catalysed by purine-nucleoside/S-methyl-5'-thioadenosine phosphorylase / adenosine deaminase: yfiH (ECS88_2781).
6) S-Methyl-5-thio-D-ribose 1-phosphate <=> S-Methyl-5-thio-D-ribulose 1-phosphate (R04420, EC 5.3.1.23). Catalysed by methylthioribose-1-phosphate isomerase: mtnA (ECS88_4902).
7) S-Methyl-5-thio-D-ribulose 1-phosphate => 2,3-Diketo-5-methylthiopentyl-1-phosphate. Reaction R07392. No gene is listed for this step.
8) 2,3-Diketo-5-methylthiopentyl-1-phosphate => 2-Hydroxy-3-keto-5-methylthiopentenyl-1-phosphate. Reaction R07393. No gene is listed for this step.
9) 2-Hydroxy-3-keto-5-methylthiopentenyl-1-phosphate => 1,2-Dihydroxy-5-(methylthio)pent-1-en-3-one. Reaction R07394. No gene is listed for this step.
10) 1,2-Dihydroxy-5-(methylthio)pent-1-en-3-one => 4-Methylthio-2-oxobutanoic acid. Reaction R07364. No gene is listed for this step.
11) 4-Methylthio-2-oxobutanoic acid => L-Methionine. 4-Methylthio-2-oxobutanoic acid + L-Glutamate <=> L-Methionine + 2-Oxoglutarate (R07396, EC 2.6.1.57). Catalysed by aromatic-amino-acid transaminase: tyrB (ECS88_4533).

Reaction sequence 4 (genes listed for only part of it)
1) L-Methionine => S-Adenosyl-L-methionine. Reaction R00177 (metK), as in step 1 of reaction sequence 3.
2) S-Adenosyl-L-methionine => S-Adenosyl-L-homocysteine. Reaction R10404. No gene is listed for this step.
3) S-Adenosyl-L-homocysteine => S-Ribosyl-L-homocysteine. S-Adenosyl-L-homocysteine + H2O <=> S-Ribosyl-L-homocysteine + Adenine (R00194, EC 3.2.2.9). Catalysed by adenosylhomocysteine nucleosidase: pfs.
4) S-Ribosyl-L-homocysteine => L-Homocysteine. S-Ribosyl-L-homocysteine <=> (S)-4,5-Dihydroxypentane-2,3-dione + L-Homocysteine (R01291, EC 4.4.1.21). Catalysed by S-ribosylhomocysteine lyase: luxS (ECS88_2954).
5) L-Homocysteine => L-Cystathionine. Reaction R10305. No gene is listed for this step.
6) L-Cystathionine <=> L-Cysteine. Reaction R01001. No gene is listed for this step.

Further reactions
* S-Adenosyl-L-methionine => S-Adenosyl-L-homocysteine. S-Adenosyl-L-methionine + DNA cytosine <=> S-Adenosyl-L-homocysteine + 5-Methylcytosine in DNA (R04858, EC 2.1.1.37). Catalysed by DNA (cytosine-5)-methyltransferase 1: dcm (ECS88_2014).
* L-Homoserine => O-Acetyl-L-homoserine. Acetyl-CoA + L-Homoserine <=> CoA + O-Acetyl-L-homoserine (R01776, EC 2.3.1.31). Catalysed by homoserine O-succinyltransferase/O-acetyltransferase: metA.
* O-Acetyl-L-homoserine => L-Homocysteine. O-Acetyl-L-homoserine + Thiosulfate + Thioredoxin + H+ <=> L-Homocysteine + Sulfite + Thioredoxin disulfide + Acetate (R02026). Catalysed by cystathionine gamma-synthase: metB.
* O-Acetyl-L-homoserine => L-Cystathionine. O-Acetyl-L-homoserine + L-Cysteine <=> L-Cystathionine + Acetate (R03217, EC 2.5.1.48). Catalysed by cystathionine gamma-synthase: metB.
* O-Succinyl-L-homoserine => 2-Oxobutanoate. O-Succinyl-L-homoserine + H2O <=> 2-Oxobutanoate + Succinate + Ammonia (R00999, EC 2.5.1.48). Catalysed by cystathionine gamma-synthase: metB.
* 2-Oxobutanoate <=> (S)-2-Aminobutanoate. (S)-2-Aminobutanoate + 2-Oxoglutarate <=> 2-Oxobutanoate + L-Glutamate (R10991, EC 2.6.1.42). Catalysed by branched-chain amino acid aminotransferase: ilvE (ECS88_4193).
* (S)-2-Aminobutanoate => gamma-L-Glutamyl-L-2-aminobutyrate. ATP + L-Glutamate + (S)-2-Aminobutanoate <=> ADP + Orthophosphate + gamma-L-Glutamyl-L-2-aminobutyrate (R10993, EC 6.3.2.2). Catalysed by glutamate---cysteine ligase: gshA (ECS88_2955).
* gamma-L-Glutamyl-L-2-aminobutyrate => Ophthalmate. ATP + gamma-L-Glutamyl-L-2-aminobutyrate + Glycine <=> ADP + Orthophosphate + Ophthalmate (R10994, EC 6.3.2.3). Catalysed by glutathione synthase: gshB (ECS88_3229).
* O-Succinyl-L-homoserine => L-Homocysteine. O-Succinyl-L-homoserine + Hydrogen sulfide <=> L-Homocysteine + Succinate (R01288, EC 2.5.1.48). Catalysed by cystathionine gamma-synthase: metB.
* L-Cysteine <=> Pyruvate. L-Cysteine + H2O <=> Hydrogen sulfide + Pyruvate + Ammonia (R00782, EC 4.4.1.13). Catalysed by cysteine-S-conjugate beta-lyase: metC; cysteine-S-conjugate beta-lyase: malY, ECS88_3109.
* 3-Sulfino-L-alanine => 3-Sulfinylpyruvate. 3-Sulfino-L-alanine + 2-Oxoglutarate <=> 3-Sulfinylpyruvate + L-Glutamate (R02619, EC 2.6.1.1). Catalysed by aspartate aminotransferase: aspC (ECS88_0956).
* Mercaptopyruvate => 3-Mercaptolactate. 3-Mercaptolactate + NAD+ <=> Mercaptopyruvate + NADH + H+ (R03104, EC 1.1.1.27). Catalysed by L-lactate dehydrogenase: ECS88_4540.
* Mercaptopyruvate => Pyruvate. Mercaptopyruvate + Thioredoxin <=> Hydrogen sulfide + Pyruvate + Thioredoxin disulfide (R03105, EC 2.8.1.2). Catalysed by thiosulfate/3-mercaptopyruvate sulfurtransferase: sseA (ECS88_2697).
* L-Cysteine <=> Mercaptopyruvate. L-Cysteine + 2-Oxoglutarate <=> Mercaptopyruvate + Glutamate (R00896, EC 2.6.1.1). Catalysed by aspartate aminotransferase: aspC.
* L-Cysteate <=> 3-Sulfopyruvate. L-Cysteate + 2-Oxoglutarate <=> 3-Sulfopyruvate + L-Glutamate (R02433, EC 2.6.1.1). Catalysed by aspartate aminotransferase: aspC.
* L-Cysteine <=> D-Cysteine (R00903, EC 5.1.1.10). Catalysed by amino-acid racemase: ygeA (ECS88_3137).
* D-Cysteine => Pyruvate. D-Cysteine + H2O <=> Hydrogen sulfide + Ammonia + Pyruvate (R01874, EC 4.4.1.15). Catalysed by D-cysteine desulfhydrase: yedO (ECS88_1973).
* L-Cystine => Thiocysteine. L-Cystine + H2O <=> Pyruvate + Ammonia + Thiocysteine (R02408, EC 4.4.1.13). Catalysed by cysteine-S-conjugate beta-lyase: metC; cysteine-S-conjugate beta-lyase: malY, ECS88_3109.
* L-Serine => Dehydroalanine. L-Serine <=> Dehydroalanine + H2O (R00590, EC 4.3.1.17). Catalysed by L-serine dehydratase: sdaB (ECS88_3066), tdcG (ECS88_3505), sdaA (ECS88_1866).
* O-Phospho-L-serine <=> 3-Phosphonooxypyruvate. O-Phospho-L-serine + 2-Oxoglutarate <=> 3-Phosphonooxypyruvate + L-Glutamate (R04173, EC 2.6.1.52). Catalysed by phosphoserine aminotransferase: serC (ECS88_0935).
* 3-Phosphonooxypyruvate <=> 3-Phospho-D-glycerate. 3-Phospho-D-glycerate + NAD+ <=> 3-Phosphonooxypyruvate + NADH + H+ (R01513, EC 1.1.1.95). Catalysed by D-3-phosphoglycerate dehydrogenase / 2-oxoglutarate reductase: serA (ECS88_3192), ECS88_3107.
* O-Phospho-L-serine => L-Cysteine. O-Phospho-L-serine + Hydrogen sulfide <=> L-Cysteine + Orthophosphate (R07274, EC 2.5.1.47). Catalysed by cysteine synthase: cysK.
* O-Acetyl-L-serine => S-Sulfo-L-cysteine. O-Acetyl-L-serine + Thiosulfate <=> S-Sulfo-L-cysteine + Acetate (R03132, EC 2.5.1.144). Catalysed by S-sulfo-L-cysteine synthase (O-acetyl-L-serine-dependent): cysM (ECS88_2610).
* L-Methionine S-oxide => L-Methionine. L-Methionine + Thioredoxin disulfide + H2O <=> L-Methionine S-oxide + Thioredoxin (R02025, EC 1.8.4.14). Catalysed by L-methionine (R)-S-oxide reductase: yebR (ECS88_1885).
* (2R)-3-Sulfolactate <=> 3-Sulfopyruvate. (2R)-3-Sulfolactate + NAD+ <=> 3-Sulfopyruvate + NADH + H+ (R07136, EC 1.1.1.37). Catalysed by malate dehydrogenase: mdh (ECS88_3612).

Compounds on the reference map, across all species
S-Adenosyl-L-methionine; S-Adenosyl-L-homocysteine; Pyruvate; L-Alanine; L-Aspartate; Glutathione; Sulfate; L-Serine; L-Methionine; Sulfite; L-Cysteine; 2-Oxobutanoate; L-Homocysteine; 5'-Methylthioadenosine; 3-Phospho-D-glycerate; L-Homoserine; Hydrogen sulfide; Methanethiol; L-Aspartate 4-semialdehyde; L-Cystine; L-Cysteate; 3-Sulfino-L-alanine; D-Cysteine; Mercaptopyruvate; O-Acetyl-L-serine; O-Phospho-L-serine; O-Acetyl-L-homoserine; O-Succinyl-L-homoserine; S-Adenosylmethioninamine; 4-Methylthio-2-oxobutanoic acid; 1-Aminocyclopropane-1-carboxylate; L-Homocystine; Thiocysteine; Dehydroalanine; L-Cystathionine; (S)-2-Aminobutanoate; L-Methionine S-oxide; 4-Phospho-L-aspartate; 5-Methylthio-D-ribose; N-Formylmethionine; 3-Phosphonooxypyruvate; S-Inosyl-L-homocysteine; S-Ribosyl-L-homocysteine; S-Methyl-5-thio-D-ribose 1-phosphate; S-Methyl-5-thio-D-ribulose 1-phosphate; Nicotianamine; Aminoacyl-L-methionine; S-Glutathionyl-L-cysteine; 3-Sulfinylpyruvate; 3-Sulfopyruvate; 3-Mercaptolactate; S-Sulfo-L-cysteine; Ethylene; 3-(Methylthio)propanoate; Sulfur dioxide; 1-Deoxy-D-xylulose 5-phosphate; HSO3-; (S)-3-Sulfolactate; (2R)-3-Sulfolactate; 1,2-Dihydroxy-5-(methylthio)pent-1-en-3-one; 2,3-Diketo-5-methylthiopentyl-1-phosphate; 2-Hydroxy-3-keto-5-methylthiopentenyl-1-phosphate; N-Acyl-L-homoserine lactone; 5'-S-Methyl-5'-thioinosine; gamma-L-Glutamyl-L-2-aminobutyrate; Ophthalmate; S-Methyl-1-thio-D-xylulose 5-phosphate

This pathway is Cysteine and methionine metabolism - Escherichia coli O45:K1:H7 S88 (ExPEC).
KEGG pathway ecz00270
Class: Metabolism > Amino acid metabolism

Cysteine and methionine are sulfur-containing amino acids. Cysteine is synthesized from serine through different pathways in different organism groups. In bacteria and plants, cysteine is converted from serine (via acetylserine) by transfer of hydrogen sulfide. In animals, methionine-derived homocysteine is used as sulfur source and its condensation product with serine (cystathionine) is converted to cysteine. Cysteine is metabolized to pyruvate in multiple routes. Methionine is an essential amino acid, which animals cannot synthesize. In bacteria and plants, methionine is synthesized from aspartate. S-Adenosylmethionine (SAM), synthesized from methionine and ATP, is a methyl group donor in many important transfer reactions including DNA methylation for regulation of gene expression. SAM may also be used to regenerate methionine in the methionine salvage pathway.

Modules complete in this genome
* Cysteine biosynthesis, serine => cysteine (M00021)
* Methionine biosynthesis, aspartate => homoserine => methionine (M00017)

Related pathways
* Glycolysis / Gluconeogenesis; Alanine, aspartate and glutamate metabolism; Glycine, serine and threonine metabolism; Valine, leucine and isoleucine biosynthesis; Taurine and hypotaurine metabolism; Glutathione metabolism; Pyruvate metabolism; Propanoate metabolism; Pantothenate and CoA biosynthesis; Terpenoid backbone biosynthesis; Sulfur metabolism
